# Cardiolipin Biosynthesis CL(18:2(9Z,12Z)/18:4(6Z,9Z,12Z,15Z)/20:4(5Z,8Z,11Z,14Z)/22:5(7Z,10Z,13Z,16Z,19Z)) (SMP0243870)

Organism: Homo sapiens
Category: Metabolic

## Description
Cardiolipin (CL) is an important component of the inner mitochondrial membrane where it constitutes about 20% of the total lipid composition. It is essential for the optimal function of numerous enzymes that are involved in mitochondrial energy metabolism (Wikipedia). Cardiolipin biosynthesis occurs mainly in the mitochondria, but there also exists an alternative synthesis route for CDP-diacylglycerol that takes place in the endoplasmic reticulum. This second route may supplement this pathway. All membrane-localized enzymes are coloured dark green in the image. First, dihydroxyacetone phosphate (or glycerone phosphate) from glycolysis is used by the cytosolic enzyme glycerol-3-phosphate dehydrogenase [NAD(+)] to synthesize sn-glycerol 3-phosphate. Second, the mitochondrial outer membrane enzyme glycerol-3-phosphate acyltransferase esterifies an acyl-group to the sn-1 position of sn-glycerol 3-phosphate to form 1-acyl-sn-glycerol 3-phosphate (lysophosphatidic acid or LPA). Third, the enzyme 1-acyl-sn-glycerol-3-phosphate acyltransferase converts LPA into phosphatidic acid (PA or 1,2-diacyl-sn-glycerol 3-phosphate) by esterifying an acyl-group to the sn-2 position of the glycerol backbone. PA is then transferred to the inner mitochondrial membrane to continue cardiolipin synthesis. Fourth, magnesium-dependent phosphatidate cytidylyltransferase catalyzes the conversion of PA into CDP-diacylglycerol. Fifth, CDP-diacylglycerol--glycerol-3-phosphate 3-phosphatidyltransferase synthesizes phosphatidylglycerophosphate (PGP). Sixth, phosphatidylglycerophosphatase and protein-tyrosine phosphatase dephosphorylates PGP to form phosphatidylglycerol (PG). Last, cardiolipin synthase catalyzes the synthesis of cardiolipin by transferring a phosphatidyl group from a second CDP-diacylglycerol to PG. It requires a divalent metal cation cofactor.

## Proteins
Glycerol-3-phosphate dehydrogenase [NAD(+)], cytoplasmic (GPD1, P21695); 1-Acyl-sn-glycerol-3-phosphate acyltransferase epsilon (AGPAT5, Q9NUQ2); Phosphatidate cytidylyltransferase 2 (CDS2, O95674); CDP-diacylglycerol--glycerol-3-phosphate 3-phosphatidyltransferase, mitochondrial (PGS1, Q32NB8); Phosphatidylglycerophosphatase and protein-tyrosine phosphatase 1 (PTPMT1, Q8WUK0); Cardiolipin synthase (CRLS1, Q9UJA2); Glycerol-3-phosphate acyltransferase

## Genes in the diagram
GPAM

## Metabolites
CDP-DG(20:4(5Z,8Z,11Z,14Z)/22:5(7Z,10Z,13Z,16Z,19Z)); Coenzyme A; Cytidine monophosphate; Cytidine triphosphate; Dihydroxyacetone phosphate; Glycerol 3-phosphate; Hydrogen Ion; Linoleoyl-CoA; LysoPA(18:2(9Z,12Z)/0:0); NAD; NADH; PA(18:2(9Z,12Z)/18:4(6Z,9Z,12Z,15Z)); PG(16:0/16:0); Phosphate; Pyrophosphate; Stearidonoyl-CoA; Water

## Reactions among these elements
1. Dihydroxyacetone phosphate + NADH => Glycerol 3-phosphate + NAD; catalysed by Glycerol-3-phosphate dehydrogenase [NAD(+)], cytoplasmic (GPD1)
2. Linoleoyl-CoA + Glycerol 3-phosphate => Coenzyme A + LysoPA(18:2(9Z,12Z)/0:0); catalysed by Glycerol-3-phosphate acyltransferase (GPAM), glycerol-3-phosphate acyltransferase
3. LysoPA(18:2(9Z,12Z)/0:0) + Stearidonoyl-CoA => Coenzyme A + PA(18:2(9Z,12Z)/18:4(6Z,9Z,12Z,15Z)); catalysed by 1-Acyl-sn-glycerol-3-phosphate acyltransferase epsilon

## References
PMID 16678169, PMID 21173190, PMID 22409430, PMID 18238778, PMID 16460752, PMID 24549054, PMID 7772607, PMID 14702039, PMID 17974005